One subsystem of ModelinRefCondition_hgbam_c (bgoli/cbmpy-dev), a genome-scale metabolic model of an organism or community that the file does not name: 5 reactions.
The model file names no subsystems; reactions are grouped by the subsystem or pathway that their identifiers have in BiGG, VMH, KEGG or MetaCyc, so a group may be only a fragment of its pathway.

1. UDP-N-acetylglucosamine acyltransferase, EC 2.3.1.129
   (R)-3-Hydroxytetradecanoyl-[acyl-carrier protein] + UDP-N-acetyl-D-glucosamine ⇌ acyl carrier protein + UDP-3-O-(3-hydroxytetradecanoyl)-N-acetylglucosamine  (cytosol)

2. UDP-3-O-acetylglucosamine deacetylase, EC 3.5.1.108
   H2O + UDP-3-O-(3-hydroxytetradecanoyl)-N-acetylglucosamine → Acetate + UDP-3-O-(3-hydroxytetradecanoyl)-D-glucosamine  (cytosol)

3. UDP-3-O-(3-hydroxymyristoyl)glucosamine acyltransferase, EC 2.3.1.191
   (R)-3-Hydroxytetradecanoyl-[acyl-carrier protein] + UDP-3-O-(3-hydroxytetradecanoyl)-D-glucosamine → H+ + acyl carrier protein + UDP-2,3-bis(3-hydroxytetradecanoyl)glucosamine  (cytosol)

4. UDP-sugar hydrolase, EC 3.6.1.54
   H2O + UDP-2,3-bis(3-hydroxytetradecanoyl)glucosamine → 2 H+ + 2,3-Bis(3-hydroxytetradecanoyl)-beta-D-glucosaminyl 1-phosphate + UMP  (cytosol)

5. Lipid A disaccaride synthase, EC 2.4.1.182
   2,3-Bis(3-hydroxytetradecanoyl)-beta-D-glucosaminyl 1-phosphate + UDP-2,3-bis(3-hydroxytetradecanoyl)glucosamine → H+ + UDP + Lipid A Disaccharide  (cytosol)

Subsystem: Lipopolysaccharide Biosynthesis / Recycling